Genome-scale model of Yarrowia lipolytica W29 (yhong075-sketch/iyali26_gem): Fatty acid degradation
Organism: Yarrowia lipolytica
95 reactions and 20 genes.

1. acetyl-CoA C-acyltransferase (palmitoyl-CoA) (R79), EC 2.3.1.16
   3-oxooctadecanoyl-CoA + coenzyme A => acetyl-CoA + palmitoyl-CoA  (peroxisome)
   Genes: YALI1_E22238g

2. acyl-CoA oxidase (hexadecanoyl-CoA) (R100), EC 1.3.3.6
   palmitoyl-CoA + oxygen => hydrogen peroxide + hexadec-2-enoyl-CoA  (peroxisome)
   Genes: COBRAProtein99

3. acyl-CoA oxidase (decanoyl-CoA) (R97), EC 1.3.3.6
   decanoyl-CoA + oxygen => hydrogen peroxide + trans-dec-2-enoyl-CoA + 4 H+_p+1  (peroxisome)
   Genes: COBRAProtein99

4. 3-hydroxyacyl-CoA dehydrogenase (3-oxohexacosanoyl-CoA) (R1521), EC 1.1.1.n12, 4.2.1.119
   NAD + (R)-3-hydroxyhexacosanoyl-CoA <=> H+_p+1 + NADH + 3-oxohexacosanoyl-CoA  (peroxisome)
   Genes: YALI1_E18441g

5. acetyl-CoA C-acyltransferase (hexanoyl-CoA) (R1536), EC 2.3.1.16
   coenzyme A + 3-oxooctanoyl-CoA + 4 H+_p+1 => acetyl-CoA + hexanoyl-CoA  (peroxisome)
   Genes: YALI1_E22238g

6. acyl-CoA oxidase (hexanoyl-CoA) (R1488), EC 1.3.3.6
   oxygen + hexanoyl-CoA => hydrogen peroxide + trans-hex-2-enoyl-CoA  (peroxisome)
   Genes: COBRAProtein99 or COBRAProtein890 or YALI1_C32886g

7. 2-enoyl-CoA hydratase (3-hydroxyhexanoyl-CoA) (R1506), EC 4.2.1.17, 1.1.1.n12, 4.2.1.119
   H2O + trans-hex-2-enoyl-CoA => (R)-3-hydroxyhexanoyl-CoA  (peroxisome)
   Genes: YALI1_E18441g

8. 3-hydroxyacyl-CoA dehydrogenase (3-oxohexanoyl-CoA) (R1523), EC 1.1.1.35, 1.1.1.n12, 4.2.1.119
   NAD + (R)-3-hydroxyhexanoyl-CoA => NADH + 3-oxohexanoyl-CoA  (peroxisome)
   Genes: YALI1_E18441g

9. acetyl-CoA C-acyltransferase (butanoyl-CoA) (R1535), EC 2.3.1.16
   coenzyme A + 3-oxohexanoyl-CoA => acetyl-CoA + butanoyl-CoA  (peroxisome)
   Genes: YALI1_E22238g

10. acyl-CoA oxidase (butanoyl-CoA) (R1487), EC 1.3.3.6
   oxygen + butanoyl-CoA => hydrogen peroxide + trans-but-2-enoyl-CoA  (peroxisome)
   Genes: COBRAProtein99 or COBRAProtein890 or YALI1_C32886g

11. 2-enoyl-CoA hydratase (3-hydroxybutanoyl-CoA) (R1505), EC 4.2.1.17, 1.1.1.n12, 4.2.1.119
   H2O + trans-but-2-enoyl-CoA => (R)-3-hydroxybutanoyl-CoA  (peroxisome)
   Genes: YALI1_E18441g

12. 3-hydroxyacyl-CoA dehydrogenase (3-oxobutanoyl-CoA) (R1522), EC 1.1.1.35, 1.1.1.n12, 4.2.1.119
   NAD + (R)-3-hydroxybutanoyl-CoA => NADH + acetoacetyl-CoA  (peroxisome)
   Genes: YALI1_E18441g

13. acetyl-CoA C-acyltransferase (acetyl-CoA) (R1534), EC 2.3.1.16
   coenzyme A + acetoacetyl-CoA => 2 acetyl-CoA  (peroxisome)
   Genes: YALI1_E22238g

14. 2,4-dienoyl-CoA reductase (trans-2,trans-4-dodecadienoyl-CoA) (R1554), EC 1.3.1.124
   H+_p+1 + NADPH + trans-2,trans-4-dodecadienoyl-CoA => NADP(+)_C21H28N7O17P3 + trans-dodec-3-enoyl-CoA  (peroxisome)
   Genes: YALI1_C04067g or YALI1_D02000g or YALI1_E17355g

15. delta3,delta2-enoyl-CoA isomerase (trans-dodec-3-enoyl-CoA) (R1548), EC 4.2.1.17
   trans-dodec-3-enoyl-CoA => trans-dodec-2-enoyl-CoA  (peroxisome)
   Genes: YALI1_B14044g

16. 2,4-dienoyl-CoA reductase (trans-2,trans-4-tetradecadienoyl-CoA) (R1555), EC 1.3.1.124
   H+_p+1 + NADPH + trans-2,trans-4-tetradecadienoyl-CoA => NADP(+)_C21H28N7O17P3 + trans-tetradec-3-enoyl-CoA  (peroxisome)
   Genes: YALI1_C04067g or YALI1_D02000g or YALI1_E17355g

17. delta3,delta2-enoyl-CoA isomerase (trans-tetradec-3-enoyl-CoA) (R1551), EC 4.2.1.17
   trans-tetradec-3-enoyl-CoA => trans-tetradec-2-enoyl-CoA  (peroxisome)
   Genes: YALI1_B14044g

18. acetyl-CoA C-acyltransferase (tetracosanoyl-CoA) (R80), EC 2.3.1.16
   coenzyme A + 3-oxohexacosanoyl-CoA => acetyl-CoA + tetracosanoyl-CoA  (peroxisome)
   Genes: YALI1_E22238g

19. acyl-CoA oxidase (tetracosanoyl-CoA) (R1492), EC 1.3.3.6
   tetracosanoyl-CoA + oxygen => hydrogen peroxide + trans-tetracos-2-enoyl-CoA  (peroxisome)
   Genes: COBRAProtein308 or COBRAProtein890 or YALI1_C32886g

20. 2-enoyl-CoA hydratase (3-hydroxytetracosanoyl-CoA) (R1510), EC 4.2.1.17, 1.1.1.n12, 4.2.1.119, 4.2.1.134
   H2O + trans-tetracos-2-enoyl-CoA => (R)-3-hydroxytetracosanoyl-CoA  (peroxisome)
   Genes: YALI1_E18441g or YALI1_F15781g

21. 3-hydroxyacyl-CoA dehydrogenase (3-oxotetracosanoyl-CoA) (R1527), EC 1.1.1.35, 1.1.1.n12, 4.2.1.119
   NAD + (R)-3-hydroxytetracosanoyl-CoA => H+_p+1 + NADH + 3-oxotetracosanoyl-CoA  (peroxisome)
   Genes: YALI1_E18441g

22. acetyl-CoA C-acyltransferase (docosanoyl-CoA) (R1539), EC 2.3.1.16
   coenzyme A + 3-oxotetracosanoyl-CoA => acetyl-CoA + docosanoyl-CoA  (peroxisome)
   Genes: YALI1_E22238g

23. acyl-CoA oxidase (docosanoyl-CoA) (R1491), EC 1.3.3.6
   oxygen + docosanoyl-CoA => hydrogen peroxide + trans-docos-2-enoyl-CoA  (peroxisome)
   Genes: COBRAProtein308 or COBRAProtein890 or YALI1_C32886g

24. 2-enoyl-CoA hydratase (3-hydroxydocosanoyl-CoA) (R1509), EC 4.2.1.17, 1.1.1.n12, 4.2.1.119, 4.2.1.134
   H2O + trans-docos-2-enoyl-CoA => (R)-3-hydroxydocosanoyl-CoA  (peroxisome)
   Genes: YALI1_E18441g or YALI1_F15781g

25. 3-hydroxyacyl-CoA dehydrogenase (3-oxodocosanoyl-CoA) (R1526), EC 1.1.1.35, 1.1.1.n12, 4.2.1.119
   NAD + (R)-3-hydroxydocosanoyl-CoA => H+_p+1 + NADH + 3-oxodocosanoyl-CoA  (peroxisome)
   Genes: YALI1_E18441g

26. acetyl-CoA C-acyltransferase (icosanoyl-CoA) (R1538), EC 2.3.1.16
   coenzyme A + 3-oxodocosanoyl-CoA => acetyl-CoA + icosanoyl-CoA  (peroxisome)
   Genes: YALI1_E22238g

27. acyl-CoA oxidase (icosanoyl-CoA) (R1490), EC 1.3.3.6
   oxygen + icosanoyl-CoA => hydrogen peroxide + trans-icos-2-enoyl-CoA  (peroxisome)
   Genes: COBRAProtein308 or COBRAProtein890 or YALI1_C32886g

28. 2-enoyl-CoA hydratase (3-hydroxyicosanoyl-CoA) (R1508), EC 4.2.1.17, 1.1.1.n12, 4.2.1.119, 4.2.1.134
   H2O + trans-icos-2-enoyl-CoA => (R)-3-hydroxyicosanoyl-CoA  (peroxisome)
   Genes: YALI1_E18441g or YALI1_F15781g

29. 3-hydroxyacyl-CoA dehydrogenase (3-oxoicosanoyl-CoA) (R1525), EC 1.1.1.35, 1.1.1.n12, 4.2.1.119
   NAD + (R)-3-hydroxyicosanoyl-CoA => H+_p+1 + NADH + 3-oxoicosanoyl-CoA  (peroxisome)
   Genes: YALI1_E18441g

30. acetyl-CoA C-acyltransferase (stearoyl-CoA) (R1537), EC 2.3.1.16
   coenzyme A + 3-oxoicosanoyl-CoA => acetyl-CoA + stearoyl-CoA  (peroxisome)
   Genes: YALI1_E22238g

31. acyl-CoA oxidase (octadecanoyl-CoA) (R101), EC 1.3.3.6
   oxygen + stearoyl-CoA => hydrogen peroxide + trans-octadec-2-enoyl-CoA  (peroxisome)
   Genes: COBRAProtein99

32. acyl-CoA oxidase (dodecanoyl-CoA) (R98), EC 1.3.3.6
   lauroyl-CoA + oxygen => hydrogen peroxide + trans-dodec-2-enoyl-CoA + 4 H+_p+1  (peroxisome)
   Genes: COBRAProtein99

33. acyl-CoA oxidase (hexacosanoyl-CoA) (R99), EC 1.3.3.6
   oxygen + hexacosanoyl-CoA => hydrogen peroxide + trans-hexacos-2-enoyl-CoA  (peroxisome)
   Genes: COBRAProtein99

34. acyl-CoA oxidase (tetradecanoyl-CoA) (R102), EC 1.3.3.6
   myristoyl-CoA + oxygen => hydrogen peroxide + trans-tetradec-2-enoyl-CoA + 4 H+_p+1  (peroxisome)
   Genes: COBRAProtein99

35. fatty-acyl-CoA synthase (n-C16:0CoA) (R1392), EC 1.1.1.100, 1.3.1.9, 2.3.1.38, 2.3.1.39, 2.3.1.41, 2.3.1.86, 3.1.2.14, 4.2.1.59
   14 H+_p+1 + 14 NADPH + acetyl-CoA + 7 malonyl-CoA => 7 H2O + 14 NADP(+)_C21H28N7O17P3 + 7 coenzyme A + 7 carbon dioxide + palmitoyl-CoA  (cytoplasm)
   Genes: COBRAProtein878 and YALI1_B25427g

36. fatty-acyl-CoA synthase (n-C18:0CoA) (R1393), EC 1.1.1.100, 1.3.1.9, 2.3.1.38, 2.3.1.39, 2.3.1.41, 2.3.1.86, 3.1.2.14, 4.2.1.59
   16 H+_p+1 + 16 NADPH + acetyl-CoA + 8 malonyl-CoA => 8 H2O + 16 NADP(+)_C21H28N7O17P3 + 8 coenzyme A + 8 carbon dioxide + stearoyl-CoA  (cytoplasm)
   Genes: COBRAProtein878 and YALI1_B25427g and YALI1_C15991g and COBRAProtein880

37. fatty-acid--CoA ligase (dodecanoate), ER membrane (R1445)
   coenzyme A + ATP + laurate => diphosphate + lauroyl-CoA + AMP  (endosomal membrane)
   Genes: YALI1_D22124g

38. fatty-acid--CoA ligase (tetradecanoate), ER membrane (R1446), EC 6.2.1.3, 6.2.1.-
   coenzyme A + ATP + myristate => diphosphate + myristoyl-CoA + AMP  (endosomal membrane)
   Genes: YALI1_D22124g

39. fatty-acid--CoA ligase (hexadecanoate), ER membrane (R1447), EC 6.2.1.3
   coenzyme A + ATP + palmitate => diphosphate + palmitoyl-CoA + AMP  (endosomal membrane)
   Genes: YALI1_D22124g

40. fatty-acid--CoA ligase (hexadecenoate), ER membrane (R1448)
   coenzyme A + ATP + palmitoleate => palmitoleoyl-CoA + diphosphate + AMP  (endosomal membrane)
   Genes: YALI1_D22124g

41. fatty-acid--CoA ligase (octadecanoate), ER membrane (R1449), EC 6.2.1.3
   coenzyme A + ATP + stearate => diphosphate + stearoyl-CoA + AMP  (endosomal membrane)
   Genes: YALI1_D22124g

42. fatty-acid--CoA ligase (octadecenoate), ER membrane (R1450)
   coenzyme A + ATP + oleate => oleoyl-CoA + diphosphate + AMP  (endosomal membrane)
   Genes: YALI1_D22124g

43. fatty-acid--CoA ligase (dodecanoate), lipid particle (R1451)
   coenzyme A + ATP + laurate => diphosphate + AMP + lauroyl-CoA  (lipid particle)
   Genes: YALI1_D22124g

44. fatty-acid--CoA ligase (tetradecanoate), lipid particle (R1452), EC 6.2.1.3, 6.2.1.-
   coenzyme A + ATP + myristate => diphosphate + AMP + myristoyl-CoA  (lipid particle)
   Genes: YALI1_D22124g

45. fatty-acid--CoA ligase (hexadecanoate), lipid particle (R1453), EC 6.2.1.3
   coenzyme A + ATP + palmitate => diphosphate + AMP + palmitoyl-CoA  (lipid particle)
   Genes: YALI1_D22124g

46. fatty-acid--CoA ligase (hexadecenoate), lipid particle (R1454)
   coenzyme A + ATP + palmitoleate => diphosphate + AMP + palmitoleoyl-CoA  (lipid particle)
   Genes: YALI1_D22124g

47. fatty-acid--CoA ligase (octadecanoate), lipid particle (R1455), EC 6.2.1.3
   coenzyme A + ATP + stearate => diphosphate + AMP + stearoyl-CoA  (lipid particle)
   Genes: YALI1_D22124g

48. fatty-acid--CoA ligase (octadecenoate), lipid particle (R1456)
   coenzyme A + ATP + oleate => diphosphate + AMP + oleoyl-CoA  (lipid particle)
   Genes: YALI1_D22124g

49. fatty-acid--CoA ligase (hexadecenoate), peroxisome (R1457)
   coenzyme A + ATP + palmitoleate => AMP + diphosphate + palmitoleoyl-CoA  (peroxisome)
   Genes: YALI1_E19172g

50. acyl-CoA oxidase (palmitoleoyl-CoA) (R1493), EC 1.3.3.6
   oxygen + palmitoleoyl-CoA => hydrogen peroxide + trans-2,cis-9-hexadecadienoyl-CoA  (peroxisome)
   Genes: COBRAProtein308 or COBRAProtein890 or YALI1_C32886g

51. 2-enoyl-CoA hydratase (3-hydroxy-cis-hexadec-9-enoyl-CoA) (R1511), EC 1.1.1.n12, 4.2.1.119
   H2O + trans-2,cis-9-hexadecadienoyl-CoA => (R)-3-hydroxy-cis-hexadec-9-enoyl-CoA  (peroxisome)
   Genes: YALI1_E18441g

52. 3-hydroxyacyl-CoA dehydrogenase (3-oxo-cis-hexadec-9-enoyl-CoA) (R1528), EC 1.1.1.n12, 4.2.1.119
   NAD + (R)-3-hydroxy-cis-hexadec-9-enoyl-CoA => H+_p+1 + NADH + 3-oxo-cis-hexadec-9-enoyl-CoA  (peroxisome)
   Genes: YALI1_E18441g

53. acetyl-CoA C-acyltransferase (cis-tetradec-7-enoyl-CoA) (R1540), EC 2.3.1.16
   coenzyme A + 3-oxo-cis-hexadec-9-enoyl-CoA => acetyl-CoA + cis-tetradec-7-enoyl-CoA  (peroxisome)
   Genes: YALI1_E22238g

54. acyl-CoA oxidase (cis-tetradec-7-enoyl-CoA) (R1494), EC 1.3.3.6
   oxygen + cis-tetradec-7-enoyl-CoA => hydrogen peroxide + trans-2,cis-7-tetradecadienoyl-CoA  (peroxisome)
   Genes: COBRAProtein308 or COBRAProtein890 or YALI1_C32886g

55. 2-enoyl-CoA hydratase (3-hydroxy-cis-tetradec-7-enoyl-CoA) (R1512), EC 1.1.1.n12, 4.2.1.119
   H2O + trans-2,cis-7-tetradecadienoyl-CoA => (R)-3-hydroxy-cis-tetradec-7-enoyl-CoA  (peroxisome)
   Genes: YALI1_E18441g

56. 3-hydroxyacyl-CoA dehydrogenase (3-oxo-cis-tetradec-7-enoyl-CoA) (R1529), EC 1.1.1.n12, 4.2.1.119
   NAD + (R)-3-hydroxy-cis-tetradec-7-enoyl-CoA => H+_p+1 + NADH + 3-oxo-cis-tetradec-7-enoyl-CoA  (peroxisome)
   Genes: YALI1_E18441g

57. acetyl-CoA C-acyltransferase (cis-dodec-5-enoyl-CoA) (R1541), EC 2.3.1.16
   coenzyme A + 3-oxo-cis-tetradec-7-enoyl-CoA => acetyl-CoA + cis-dodec-5-enoyl-CoA  (peroxisome)
   Genes: YALI1_E22238g

58. acyl-CoA oxidase (cis-dodec-5-enoyl-CoA) (R1495), EC 1.3.3.6
   oxygen + cis-dodec-5-enoyl-CoA => hydrogen peroxide + trans-2,cis-5-dodecadienoyl-CoA  (peroxisome)
   Genes: COBRAProtein308 or COBRAProtein890 or YALI1_C32886g

59. 2-enoyl-CoA hydratase (3-hydroxy-cis-dodec-5-enoyl-CoA) (R1513), EC 1.1.1.n12, 4.2.1.119
   H2O + trans-2,cis-5-dodecadienoyl-CoA => (R)-3-hydroxy-cis-dodec-5-enoyl-CoA  (peroxisome)
   Genes: YALI1_E18441g

60. 3-hydroxyacyl-CoA dehydrogenase (3-oxo-cis-dodec-5-enoyl-CoA) (R1530), EC 1.1.1.n12, 4.2.1.119
   NAD + (R)-3-hydroxy-cis-dodec-5-enoyl-CoA => H+_p+1 + NADH + 3-oxo-cis-dodec-5-enoyl-CoA  (peroxisome)
   Genes: YALI1_E18441g

61. acetyl-CoA C-acyltransferase (cis-dec-3-enoyl-CoA) (R1542), EC 2.3.1.16
   coenzyme A + 3-oxo-cis-dodec-5-enoyl-CoA => acetyl-CoA + cis-dec-3-enoyl-CoA  (peroxisome)
   Genes: YALI1_E22238g

62. delta3,delta2-enoyl-CoA isomerase (cis-dec-3-enoyl-CoA) (R1546), EC 4.2.1.17
   cis-dec-3-enoyl-CoA => trans-dec-2-enoyl-CoA  (peroxisome)
   Genes: YALI1_B14044g

63. delta3,delta2-enoyl-CoA isomerase (trans-2,cis-5-dodecadienoyl-CoA) (R1547), EC 4.2.1.17
   trans-2,cis-5-dodecadienoyl-CoA => trans-3,cis-5-dodecadienoyl-CoA  (peroxisome)
   Genes: YALI1_B14044g

64. delta(3,5)-delta(2,4)-dienoyl-CoA isomerase (trans-3,cis-5-dodecadienoyl-CoA) (R1552), EC 4.2.1.17
   trans-3,cis-5-dodecadienoyl-CoA => trans-2,trans-4-dodecadienoyl-CoA  (peroxisome)
   Genes: YALI1_B14044g

65. fatty-acid--CoA ligase (octadecanoate), peroxisome (R1458), EC 6.2.1.3
   coenzyme A + ATP + stearate => stearoyl-CoA + AMP + diphosphate  (peroxisome)
   Genes: YALI1_E19172g

66. fatty-acid--CoA ligase (octadecenoate), peroxisome (R1459)
   coenzyme A + ATP + oleate => AMP + diphosphate + oleoyl-CoA  (peroxisome)
   Genes: YALI1_E19172g

67. acyl-CoA oxidase (oleoyl-CoA) (R1496), EC 1.3.3.6
   oxygen + oleoyl-CoA => hydrogen peroxide + trans-2,cis-9-octadecadienoyl-CoA  (peroxisome)
   Genes: COBRAProtein308 or COBRAProtein890 or YALI1_C32886g

68. 2-enoyl-CoA hydratase (3-hydroxy-cis-octadec-9-enoyl-CoA) (R1514), EC 1.1.1.n12, 4.2.1.119
   H2O + trans-2,cis-9-octadecadienoyl-CoA => (R)-3-hydroxy-cis-octadec-9-enoyl-CoA  (peroxisome)
   Genes: YALI1_E18441g

69. 3-hydroxyacyl-CoA dehydrogenase (3-oxo-cis-octadec-9-enoyl-CoA) (R1531), EC 1.1.1.n12, 4.2.1.119
   NAD + (R)-3-hydroxy-cis-octadec-9-enoyl-CoA => H+_p+1 + NADH + 3-oxo-cis-octadec-9-enoyl-CoA  (peroxisome)
   Genes: YALI1_E18441g

70. acetyl-CoA C-acyltransferase (cis-hexadec-7-enoyl-CoA) (R1543), EC 2.3.1.16
   coenzyme A + 3-oxo-cis-octadec-9-enoyl-CoA => acetyl-CoA + cis-hexadec-7-enoyl-CoA  (peroxisome)
   Genes: YALI1_E22238g

71. acyl-CoA oxidase (cis-hexadec-7-enoyl-CoA) (R1497), EC 1.3.3.6
   oxygen + cis-hexadec-7-enoyl-CoA => hydrogen peroxide + trans-2,cis-7-hexadecadienoyl-CoA  (peroxisome)
   Genes: COBRAProtein308 or COBRAProtein890 or YALI1_C32886g

72. 2-enoyl-CoA hydratase (3-hydroxy-cis-hexadec-7-enoyl-CoA) (R1515), EC 1.1.1.n12, 4.2.1.119
   H2O + trans-2,cis-7-hexadecadienoyl-CoA => (R)-3-hydroxy-cis-hexadec-7-enoyl-CoA  (peroxisome)
   Genes: YALI1_E18441g

73. 3-hydroxyacyl-CoA dehydrogenase (3-oxo-cis-hexadec-7-enoyl-CoA) (R1532), EC 1.1.1.n12, 4.2.1.119
   NAD + (R)-3-hydroxy-cis-hexadec-7-enoyl-CoA => H+_p+1 + NADH + 3-oxo-cis-hexadec-7-enoyl-CoA  (peroxisome)
   Genes: YALI1_E18441g

74. acetyl-CoA C-acyltransferase (cis-tetradec-5-enoyl-CoA) (R1544), EC 2.3.1.16
   coenzyme A + 3-oxo-cis-hexadec-7-enoyl-CoA => acetyl-CoA + cis-tetradec-5-enoyl-CoA  (peroxisome)
   Genes: YALI1_E22238g

75. acyl-CoA oxidase (cis-tetradec-5-enoyl-CoA) (R1498), EC 1.3.3.6
   oxygen + cis-tetradec-5-enoyl-CoA => hydrogen peroxide + trans-2,cis-5-tetradecadienoyl-CoA  (peroxisome)
   Genes: COBRAProtein308 or COBRAProtein890 or YALI1_C32886g

76. 2-enoyl-CoA hydratase (3-hydroxy-cis-tetradec-5-enoyl-CoA) (R1516), EC 1.1.1.n12, 4.2.1.119
   H2O + trans-2,cis-5-tetradecadienoyl-CoA => (R)-3-hydroxy-cis-tetradec-5-enoyl-CoA  (peroxisome)
   Genes: YALI1_E18441g

77. 3-hydroxyacyl-CoA dehydrogenase (3-oxo-cis-tetradec-5-enoyl-CoA) (R1533), EC 1.1.1.n12, 4.2.1.119
   NAD + (R)-3-hydroxy-cis-tetradec-5-enoyl-CoA => H+_p+1 + NADH + 3-oxo-cis-tetradec-5-enoyl-CoA  (peroxisome)
   Genes: YALI1_E18441g

78. acetyl-CoA C-acyltransferase (cis-dodec-3-enoyl-CoA) (R1545), EC 2.3.1.16
   coenzyme A + 3-oxo-cis-tetradec-5-enoyl-CoA => acetyl-CoA + cis-dodec-3-enoyl-CoA  (peroxisome)
   Genes: YALI1_E22238g

79. delta3,delta2-enoyl-CoA isomerase (cis-dodec-3-enoyl-CoA) (R1549), EC 4.2.1.17
   cis-dodec-3-enoyl-CoA => trans-dodec-2-enoyl-CoA + 4 H+_p+1  (peroxisome)
   Genes: YALI1_B14044g

80. delta3,delta2-enoyl-CoA isomerase (trans-2,cis-5-tetradecadienoyl-CoA) (R1550), EC 4.2.1.17
   trans-2,cis-5-tetradecadienoyl-CoA => trans-3,cis-5-tetradecadienoyl-CoA  (peroxisome)
   Genes: YALI1_B14044g

81. delta(3,5)-delta(2,4)-dienoyl-CoA isomerase (trans-3,cis-5-tetradecadienoyl-CoA) (R1553), EC 4.2.1.17
   trans-3,cis-5-tetradecadienoyl-CoA => trans-2,trans-4-tetradecadienoyl-CoA  (peroxisome)
   Genes: YALI1_B14044g

82. fatty-acid--CoA ligase (arachidate), cell envelope (R1460), EC 6.2.1.3
   ATP + coenzyme A + arachidate => AMP + diphosphate + icosanoyl-CoA  (endosome)
   Genes: YALI1_D22124g

83. fatty-acid--CoA ligase (behenate), cell envelope (R1461)
   ATP + coenzyme A + behenate => AMP + diphosphate + docosanoyl-CoA  (endosome)
   Genes: YALI1_D22124g

84. fatty-acid--CoA ligase (lignoceric acid), cell envelope (R1462)
   ATP + coenzyme A + lignoceric acid => AMP + diphosphate + tetracosanoyl-CoA  (endosome)
   Genes: YALI1_D22124g

85. fatty-acid--CoA ligase (cerotic acid), cell envelope (R1463)
   ATP + coenzyme A + cerotic acid => AMP + diphosphate + hexacosanoyl-CoA  (endosome)
   Genes: YALI1_D22124g

86. fatty-acid--CoA ligase (behenate), ER membrane (R1464)
   coenzyme A + ATP + behenate => diphosphate + docosanoyl-CoA + AMP  (endosomal membrane)
   Genes: YALI1_D22124g

87. fatty-acid--CoA ligase (lignoceric acid), ER membrane (R1465)
   coenzyme A + ATP + lignoceric acid => diphosphate + tetracosanoyl-CoA + AMP  (endosomal membrane)
   Genes: YALI1_D22124g

88. fatty-acid--CoA ligase (cerotic acid), ER membrane (R1466)
   coenzyme A + ATP + cerotic acid => diphosphate + hexacosanoyl-CoA + AMP  (endosomal membrane)
   Genes: YALI1_D22124g

89. fatty-acid--CoA ligase (behenate), lipid particle (R1467)
   coenzyme A + ATP + behenate => diphosphate + AMP + docosanoyl-CoA  (lipid particle)
   Genes: YALI1_D22124g

90. fatty-acid--CoA ligase (lignoceric acid), lipid particle (R1468)
   coenzyme A + ATP + lignoceric acid => diphosphate + AMP + tetracosanoyl-CoA  (lipid particle)
   Genes: YALI1_D22124g

91. fatty-acid--CoA ligase (cerotic acid), lipid particle (R1469)
   coenzyme A + ATP + cerotic acid => diphosphate + AMP + hexacosanoyl-CoA  (lipid particle)
   Genes: YALI1_D22124g

92. acyl-CoA oxidase (octanoyl-CoA) (R1489), EC 1.3.3.6
   octanoyl-CoA + oxygen => hydrogen peroxide + trans-oct-2-enoyl-CoA  (peroxisome)
   Genes: COBRAProtein99 or COBRAProtein890 or YALI1_C32886g

93. 2-enoyl-CoA hydratase (3-hydroxyoctanoyl-CoA) (R1507), EC 4.2.1.17, 1.1.1.n12, 4.2.1.119
   H2O + trans-oct-2-enoyl-CoA => (R)-3-hydroxyoctanoyl-CoA  (peroxisome)
   Genes: YALI1_E18441g

94. 3-hydroxyacyl-CoA dehydrogenase (3-oxooctanoyl-CoA) (R1524), EC 1.1.1.35, 1.1.1.n12, 4.2.1.119
   NAD + (R)-3-hydroxyoctanoyl-CoA => 4 H+_p+1 + NADH + 3-oxooctanoyl-CoA  (peroxisome)
   Genes: YALI1_E18441g

95. glutaryl-CoA dehydrogenase (R1976), EC 1.8.1.4, 2.3.1.61
   FAD + glutaryl-CoA => carbon dioxide + FADH2 + crotonoyl-CoA  (mitochondria)
   Genes: COBRAProtein548 and YALI1_E20192g and YALI1_D26360g